De Novo Triacylglycerol Biosynthesis TG(18:2(9Z,12Z)/24:1(15Z)/22:4(7Z,10Z,13Z,16Z)) (SMP0024281, PW025156)

Organism: Homo sapiens
Category: Metabolite Pathway / Metabolic

Summary
A triglyceride (TG, triacylglycerol, TAG, or triacylglyceride) is an ester derived from glycerol and three fatty acids. Triglycerides are the main constituents of body fat in humans and other animals, as well as vegetable fat. They are also present in the blood to enable the bidirectional transference of adipose fat and blood glucose from the liver, and are a major component of human skin oils. (Wikipedia) De novo biosynthesis of triglycerides is also known as the phosphatidic acid pathway, and it is mainly associated with the liver and adipose tissue. All membrane-localized enzymes are coloured dark green in the image. First, dihydroxyacetone phosphate (or glycerone phosphate) from glycolysis is used by the cytosolic enzyme glycerol-3-phosphate dehydrogenase [NAD(+)] to synthesize sn-glycerol 3-phosphate. Second, the mitochondrial outer membrane enzyme glycerol-3-phosphate acyltransferase esterifies an acyl-group to the sn-1 position of sn-glycerol 3-phosphate to form 1-acyl-sn-glycerol 3-phosphate (lysophosphatidic acid or LPA). The next three steps are localized to the endoplasmic reticulum membrane. The enzyme 1-acyl-sn-glycerol-3-phosphate acyltransferase converts LPA into phosphatidic acid (1,2-diacyl-sn-glycerol 3-phosphate) by esterifying an acyl-group to the sn-2 position of the glycerol backbone. Next, magnesium-dependent phosphatidate phosphatase catalyzes the conversion of phosphatidic acid into diacylglycerol. Last, the enzyme diacylglycerol O-acyltransferase synthesizes triacylglycerol from diacylglycerol and a fatty acyl-CoA.

Proteins
Glycerol-3-phosphate acyltransferase 1, mitochondrial (GPAM, Q9HCL2); Glycerol-3-phosphate dehydrogenase [NAD(+)], cytoplasmic (GPD1, P21695); 1-acyl-sn-glycerol-3-phosphate acyltransferase alpha (AGPAT1, Q99943); Diacylglycerol O-acyltransferase 1 (DGAT1, O75907); Phosphatidate phosphatase LPIN1 (LPIN1, Q14693)

Metabolites
Adrenoyl-CoA; Coenzyme A; DG(18:2(9Z,12Z)/24:1(15Z)/0:0); Dihydroxyacetone phosphate; Glycerol 3-phosphate; Hydrogen Ion; LPA(18:2(9Z,12Z)/0:0); Linoleoyl-CoA; NAD; NADH; Nervonoyl-CoA; PA(18:2(9Z,12Z)/24:1(15Z)); Phosphate; TG(18:2(9Z,12Z)/24:1(15Z)/22:4(7Z,10Z,13Z,16Z)); Water

Reactions
1. NADH + Dihydroxyacetone phosphate + Hydrogen Ion => NAD + Glycerol 3-phosphate; catalyst: Glycerol-3-phosphate dehydrogenase [NAD(+)], cytoplasmic (GPD1)
2. Linoleoyl-CoA + Glycerol 3-phosphate => Coenzyme A + LPA(18:2(9Z,12Z)/0:0); catalyst: Glycerol-3-phosphate acyltransferase 1, mitochondrial (GPAM)
3. Nervonoyl-CoA + LPA(18:2(9Z,12Z)/0:0) => Coenzyme A + PA(18:2(9Z,12Z)/24:1(15Z)); catalyst: 1-acyl-sn-glycerol-3-phosphate acyltransferase alpha (AGPAT1)
4. Water + PA(18:2(9Z,12Z)/24:1(15Z)) => DG(18:2(9Z,12Z)/24:1(15Z)/0:0) + Phosphate; catalyst: Phosphatidate phosphatase LPIN1 (LPIN1)
5. DG(18:2(9Z,12Z)/24:1(15Z)/0:0) + Adrenoyl-CoA => Coenzyme A + TG(18:2(9Z,12Z)/24:1(15Z)/22:4(7Z,10Z,13Z,16Z)); catalyst: Diacylglycerol O-acyltransferase 1 (DGAT1)

Linked pathways
Glycolysis via Dihydroxyacetone phosphate

References
PMID 18238778, PMID 21873652, PMID 16214399, PMID 8944226, PMID 24549054, PMID 7772607, PMID 14702039, PMID 17974005